Transport in an organism or community that the file does not name
Subsystem of lane121s003965_shovill (franciscozorrilla/soil_auxo), a genome-scale metabolic model of an organism or community that the file does not name. It holds 136 reactions and 142 genes.
The model file names no subsystems; reactions are grouped by the subsystem or pathway that their identifiers have in BiGG, VMH, KEGG or MetaCyc, so a group may be only a fragment of its pathway.

1. 2  hydroxymethyl phenol transport inout via proton symport
   2 Hydroxymethyl phenol [extracellular space] + H+ [extracellular space] ⇌ 2 Hydroxymethyl phenol [cytosol] + H+ [cytosol]

2. 3  AMP transport inout via proton symport
   3 AMP [extracellular space] + H+ [extracellular space] → 3 AMP [cytosol] + H+ [cytosol]

3. 3  CMP transport in via proton symport
   3 CMP [extracellular space] + H+ [extracellular space] → 3 CMP [cytosol] + H+ [cytosol]

4. 3  UMP transport in via proton symport
   3 UMP [extracellular space] + H+ [extracellular space] → 3 UMP [cytosol] + H+ [cytosol]

5. MNXR68734
   4-Hydroxy-benzyl alcohol [extracellular space] ⇌ 4-Hydroxy-benzyl alcohol [cytosol]

6. 5-Dehydro-D-gluconate transport (transport mechanism unknown - evidence from biolog data)
   5-Dehydro-D-gluconate [extracellular space] ⇌ 5-Dehydro-D-gluconate [cytosol]

7. L arabinitol transport via passive diffusion
   L Arabinitol [extracellular space] ⇌ L Arabinitol [cytosol]

8. N-Acetyl-D-glucosamine transport via PEP:Pyr PTS
   N-Acetyl-D-glucosamine [extracellular space] + Phosphoenolpyruvate [cytosol] → N-Acetyl-D-glucosamine 6-phosphate [cytosol] + Pyruvate [cytosol]
   Genes: contig00003_337 and contig00003_338 and contig00009_134

9. L-alanine transport via ABC system
   L-Alanine [extracellular space] + ATP [cytosol] + H2O [cytosol] → ADP [cytosol] + L-Alanine [cytosol] + H+ [cytosol] + Phosphate [cytosol]
   Genes: contig00014_124 and contig00014_125 and contig00014_126

10. Arbutin transport via PEPPyr PTS
   Arbutin [extracellular space] + Phosphoenolpyruvate [cytosol] → Arbutin 6-phosphate [cytosol] + Pyruvate [cytosol]
   Genes: contig00003_337 and contig00003_338

11. L asparagine reversible transport via proton symport
   L-Asparagine [extracellular space] + H+ [extracellular space] → L-Asparagine [cytosol] + H+ [cytosol]
   Genes: contig00009_76

12. L aspartate reversible transport via proton symport
   L-Aspartate [extracellular space] + H+ [extracellular space] → L-Aspartate [cytosol] + H+ [cytosol]
   Genes: contig00009_76

13. Beta Alanine transport in via proton symport
   Beta-Alanine [extracellular space] + H+ [extracellular space] → Beta-Alanine [cytosol] + H+ [cytosol]
   Genes: contig00019_51

14. Butanesulfonate transport via ABC system
   ATP [cytosol] + Butanesulfonate [extracellular space] + H2O [cytosol] → ADP [cytosol] + Butanesulfonate [cytosol] + H+ [cytosol] + Phosphate [cytosol]
   Genes: contig00002_596 and contig00010_173

15. Cadmium transport out via ABC system, EC 3.6.3.3, 3.6.3.46
   ATP [cytosol] + Cadmium [cytosol] + H2O [cytosol] → ADP [cytosol] + Cadmium [extracellular space] + H+ [cytosol] + Phosphate [cytosol]
   Genes: contig00009_107 or contig00011_94

16. Cadminum transport out via antiport
   Cadmium [cytosol] + H+ [extracellular space] + Potassium [extracellular space] → Cadmium [extracellular space] + H+ [cytosol] + Potassium [cytosol]
   Genes: contig00008_2

17. Potassium transport via uniport (facilitated diffusion)
   Potassium [extracellular space] ⇌ Potassium [cytosol]
   Genes: contig00032_2

18. Cytidine transport in via proton symport
   Cytidine [extracellular space] + H+ [extracellular space] → Cytidine [cytosol] + H+ [cytosol]
   Genes: contig00001_277 or contig00005_130 or contig00008_125

19. Major Facilitator(MFS) TCDB:2.A.1.14.6
   Chloride [extracellular space] ⇌ Chloride [cytosol]
   Genes: contig00012_44

20. Copper export via ATPase, EC 3.6.3.4
   ATP [cytosol] + Copper [cytosol] + H2O [cytosol] → ADP [cytosol] + Copper [extracellular space] + H+ [cytosol] + Phosphate [cytosol]
   Genes: contig00008_159 or contig00019_44

21. D-alanine transport via proton symport
   D-Alanine [extracellular space] + H+ [extracellular space] → D-Alanine [cytosol] + H+ [cytosol]
   Genes: contig00001_881 or contig00007_234 or contig00011_50 or contig00013_120

22. Dodecanoate transport via proton symport
   Dodecanoate (n-C12:0) [periplasm] + H+ [periplasm] → Dodecanoate (n-C12:0) [cytosol] + H+ [cytosol]

23. Dextrin transport in via proton symport
   Dextrin [extracellular space] + H+ [extracellular space] → Dextrin [cytosol] + H+ [cytosol]

24. Dipeptide transport via ABC system  ala asp
   Ala L asp L [extracellular space] + ATP [cytosol] + H2O [cytosol] → ADP [cytosol] + Ala L asp L [cytosol] + H+ [cytosol] + Phosphate [cytosol]
   Genes: contig00004_94 and contig00017_57 and contig00017_60 and contig00017_62

25. Dipeptide transport via ABC system  gly glu
   ATP [cytosol] + Gly glu L [extracellular space] + H2O [cytosol] → ADP [cytosol] + Gly glu L [cytosol] + H+ [cytosol] + Phosphate [cytosol]
   Genes: contig00004_94 and contig00017_57 and contig00017_60 and contig00017_62

26. Dipeptide transport via ABC system  met ala
   ATP [cytosol] + H2O [cytosol] + Met L ala L C8H16N2O3S [extracellular space] → ADP [cytosol] + H+ [cytosol] + Met L ala L C8H16N2O3S [cytosol] + Phosphate [cytosol]
   Genes: contig00004_94 and contig00017_57 and contig00017_60 and contig00017_62

27. Dipeptide transport via ABC system  gly asp
   ATP [cytosol] + Gly asp L [extracellular space] + H2O [cytosol] → ADP [cytosol] + Gly asp L [cytosol] + H+ [cytosol] + Phosphate [cytosol]
   Genes: contig00004_94 and contig00017_57 and contig00017_60 and contig00017_62

28. Dipeptide transport via ABC system  gly pro L
   ATP [cytosol] + Gly pro L C7H12N2O3 [extracellular space] + H2O [cytosol] → ADP [cytosol] + Gly pro L C7H12N2O3 [cytosol] + H+ [cytosol] + Phosphate [cytosol]
   Genes: contig00004_94 and contig00017_57 and contig00017_60 and contig00017_62

29. Dipeptide transport via ABC system  cgly
   ATP [cytosol] + Cys Gly [extracellular space] + H2O [cytosol] → ADP [cytosol] + Cys Gly [cytosol] + H+ [cytosol] + Phosphate [cytosol]
   Genes: contig00004_94 and contig00017_57 and contig00017_60 and contig00017_62

30. Dipeptide transport via ABC system  ala glu
   Ala L glu L [extracellular space] + ATP [cytosol] + H2O [cytosol] → ADP [cytosol] + Ala L glu L [cytosol] + H+ [cytosol] + Phosphate [cytosol]
   Genes: contig00004_94 and contig00017_57 and contig00017_60 and contig00017_62

31. Dipeptide transport via ABC system  gly asn
   ATP [cytosol] + Gly asn L [extracellular space] + H2O [cytosol] → ADP [cytosol] + Gly asn L [cytosol] + H+ [cytosol] + Phosphate [cytosol]
   Genes: contig00004_94 and contig00017_57 and contig00017_60 and contig00017_62

32. D-serine transport via proton symport
   H+ [extracellular space] + D-Serine [extracellular space] → H+ [cytosol] + D-Serine [cytosol]
   Genes: contig00001_881 or contig00007_234

33. Ethanesulfonate transport via ABC system
   ATP [cytosol] + Ethanesulfonate [extracellular space] + H2O [cytosol] → ADP [cytosol] + Ethanesulfonate [cytosol] + H+ [cytosol] + Phosphate [cytosol]
   Genes: contig00002_596 and contig00010_173

34. Iron (II) transport via ABC system
   ATP [cytosol] + Fe2+ [extracellular space] + H2O [cytosol] → ADP [cytosol] + Fe2+ [cytosol] + H+ [cytosol] + Phosphate [cytosol]
   Genes: contig00002_627 or contig00028_25 or (contig00028_25 and contig00028_27) or (contig00019_34 and contig00019_35 and contig00019_36)

35. Iron (III) transport via ABC system, EC 3.6.3.30
   ATP [cytosol] + Iron (Fe3+) [extracellular space] + H2O [cytosol] → ADP [cytosol] + Iron (Fe3+) [cytosol] + H+ [cytosol] + Phosphate [cytosol]
   Genes: contig00005_55 or (contig00001_530 and contig00002_191)

36. Iron  III  dicitrate transport via ABC system
   ATP [cytosol] + 2 Citrate [extracellular space] + Iron (Fe3+) [extracellular space] + H2O [cytosol] → ADP [cytosol] + 2 Citrate [cytosol] + Iron (Fe3+) [cytosol] + H+ [cytosol] + Phosphate [cytosol]
   Genes: contig00009_82 or (contig00011_72 and contig00011_73 and contig00011_74)

37. Formate transport in via proton symport
   Formate [extracellular space] + H+ [extracellular space] → Formate [cytosol] + H+ [cytosol]
   Genes: contig00007_135

38. D-fructose transport via PEP:Pyr PTS
   D-Fructose [extracellular space] + Phosphoenolpyruvate [cytosol] → D-Fructose 1-phosphate [cytosol] + Pyruvate [cytosol]
   Genes: contig00019_58 or (contig00003_337 and contig00003_338) or (contig00003_337 and contig00003_338 and contig00019_58)

39. Galactomannan transport via ABC system
   ATP [cytosol] + Galactomannan(n=4 repeat units mannose, alpha-1,4 man) [extracellular space] + H2O [cytosol] → ADP [cytosol] + Galactomannan(n=4 repeat units mannose, alpha-1,4 man) [cytosol] + H+ [cytosol] + Phosphate [cytosol]
   Genes: contig00017_25 and contig00036_21

40. Galactomannan transport via ABC system
   ATP [cytosol] + Galactomannan(n=6 repeat units mannose, alpha-1,4 man) [extracellular space] + H2O [cytosol] → ADP [cytosol] + Galactomannan(n=6 repeat units mannose, alpha-1,4 man) [cytosol] + H+ [cytosol] + Phosphate [cytosol]
   Genes: contig00017_25 and contig00036_21

41. D-Galacturonate transport (transport mechanism unknown - evidence from biolog data)
   D-Galacturonate [extracellular space] ⇌ D-Galacturonate [cytosol]

42. D-galacturonate transport via proton symport, reversible
   D-Galacturonate [extracellular space] + H+ [extracellular space] → D-Galacturonate [cytosol] + H+ [cytosol]
   Genes: contig00007_194

43. D-glucosamine transport via PEP:Pyr PTS
   D-Glucosamine [extracellular space] + Phosphoenolpyruvate [cytosol] → D-Glucosamine 6-phosphate [cytosol] + Pyruvate [cytosol]
   Genes: contig00003_337 and contig00003_338

44. Glucomannan transport via ABC system
   ATP [cytosol] + Glucomannan (n=4 repeat units, glc beta-1,4 man) [extracellular space] + H2O [cytosol] → ADP [cytosol] + Glucomannan (n=4 repeat units, glc beta-1,4 man) [cytosol] + H+ [cytosol] + Phosphate [cytosol]
   Genes: contig00017_25 and contig00036_21

45. Glucomannan transport via ABC system
   ATP [cytosol] + Glucomannan (n=6 repeat units, glc beta-1,4 man) [extracellular space] + H2O [cytosol] → ADP [cytosol] + Glucomannan (n=6 repeat units, glc beta-1,4 man) [cytosol] + H+ [cytosol] + Phosphate [cytosol]
   Genes: contig00017_25 and contig00036_21

46. D gluconate transport via proton symport
   D Gluconate [extracellular space] + H+ [extracellular space] → D Gluconate [cytosol] + H+ [cytosol]

47. D-glucuronate transport via proton symport, reversible
   D-Glucuronate [extracellular space] + H+ [extracellular space] → D-Glucuronate [cytosol] + H+ [cytosol]
   Genes: contig00007_194

48. D-glucose transport via PEP:Pyr PTS
   D-Glucose [extracellular space] + Phosphoenolpyruvate [cytosol] → D-Glucose 6-phosphate [cytosol] + Pyruvate [cytosol]
   Genes: contig00003_337 and contig00003_338 and contig00003_339

49. L-glutamine transport via ABC system, EC 3.6.3.21
   ATP [cytosol] + L-Glutamine [extracellular space] + H2O [cytosol] → ADP [cytosol] + L-Glutamine [cytosol] + H+ [cytosol] + Phosphate [cytosol]
   Genes: contig00005_81 or (contig00010_40 and contig00010_41 and contig00010_42) or (contig00011_46 and contig00011_47 and contig00011_48 and contig00011_49)

50. Glucan transport via ATP transporter
   ATP [cytosol] + Beta-1,3/1,4-glucan (Barley, n=6, Glc beta1->3,4 Glc) [extracellular space] + H2O [cytosol] → ADP [cytosol] + Beta-1,3/1,4-glucan (Barley, n=6, Glc beta1->3,4 Glc) [cytosol] + H+ [cytosol] + Phosphate [cytosol]

51. Glucan transport via ATP transporter
   ATP [cytosol] + Beta-1,3/1,4-glucan (Barley, n=4, Glc beta1->3,4 Glc) [extracellular space] + H2O [cytosol] → ADP [cytosol] + Beta-1,3/1,4-glucan (Barley, n=4, Glc beta1->3,4 Glc) [cytosol] + H+ [cytosol] + Phosphate [cytosol]

52. L glutamate transport via proton symport  reversible
   L-Glutamate [extracellular space] + H+ [extracellular space] → L-Glutamate [cytosol] + H+ [cytosol]
   Genes: contig00005_112 or contig00006_275

53. Na+/glutamate symport
   L-Glutamate [extracellular space] + Sodium [extracellular space] → L-Glutamate [cytosol] + Sodium [cytosol]
   Genes: contig00002_77 or contig00006_275

54. Glycerol 3 phosphate transport in via proton symport
   Glycerol 3-phosphate [extracellular space] + H+ [extracellular space] → Glycerol 3-phosphate [cytosol] + H+ [cytosol]
   Genes: contig00011_27

55. Glycine betaine transport via ABC system
   ATP [cytosol] + Glycine betaine [extracellular space] + H2O [cytosol] → ADP [cytosol] + Glycine betaine [cytosol] + H+ [cytosol] + Phosphate [cytosol]
   Genes: (contig00001_472 and contig00001_473) or (contig00001_473 and contig00001_474) or (contig00007_19 and contig00009_81)

56. Glycine betaine transport via proton symport, reversible
   Glycine betaine [extracellular space] + H+ [extracellular space] → Glycine betaine [cytosol] + H+ [cytosol]
   Genes: contig00005_134

57. Sn-Glycerol 3-phosphate transport via ABC system, EC 3.6.3.20
   ATP [cytosol] + Glycerol 3-phosphate [extracellular space] + H2O [cytosol] → ADP [cytosol] + Glycerol 3-phosphate [cytosol] + H+ [cytosol] + Phosphate [cytosol]
   Genes: contig00011_122 and contig00011_123 and contig00011_124

58. H2s transport (diffusion)
   Hydrogen sulfide [cytosol] ⇌ Hydrogen sulfide [extracellular space]
   Genes: none (spontaneous)

59. Bicarbonate transport via ABC
   ATP [cytosol] + H2O [cytosol] + Bicarbonate [extracellular space] → ADP [cytosol] + H+ [cytosol] + Bicarbonate [cytosol] + Phosphate [cytosol]
   Genes: contig00009_81

60. Hexanesulfonate transport via ABC system
   ATP [cytosol] + H2O [cytosol] + Hexanesulfonate [extracellular space] → ADP [cytosol] + H+ [cytosol] + Hexanesulfonate [cytosol] + Phosphate [cytosol]
   Genes: contig00002_596 and contig00010_173

61. L histidine reversible transport via proton symport
   H+ [extracellular space] + L-Histidine [extracellular space] → H+ [cytosol] + L-Histidine [cytosol]
   Genes: contig00009_128 or contig00011_45

62. Hydroquinone transport inout via proton symport
   H+ [extracellular space] + Hydroquinone [extracellular space] ⇌ H+ [cytosol] + Hydroquinone [cytosol]

63. L-isoleucine transport via ABC system
   ATP [cytosol] + H2O [cytosol] + L-Isoleucine [extracellular space] → ADP [cytosol] + H+ [cytosol] + L-Isoleucine [cytosol] + Phosphate [cytosol]
   Genes: contig00014_124 and contig00014_125 and contig00014_126

64. L isoleucine reversible transport via proton symport
   H+ [extracellular space] + L-Isoleucine [extracellular space] → H+ [cytosol] + L-Isoleucine [cytosol]
   Genes: contig00002_356 or contig00006_30 or contig00008_146

65. Myo-Inositol transport (transport mechanism unknown - evidence from biolog data)
   Myo-Inositol [extracellular space] ⇌ Myo-Inositol [cytosol]

66. Inositol transport in via ABC transport
   ATP [cytosol] + H2O [cytosol] + Myo-Inositol [extracellular space] → ADP [cytosol] + H+ [cytosol] + Myo-Inositol [cytosol] + Phosphate [cytosol]
   Genes: contig00006_18

67. Isethionate transport via ABC system
   ATP [cytosol] + H2O [cytosol] + Isethionate [extracellular space] → ADP [cytosol] + H+ [cytosol] + Isethionate [cytosol] + Phosphate [cytosol]
   Genes: contig00002_596 and contig00010_173

68. Potassium ABC transporter, EC 3.6.3.10, 3.6.3.12
   ATP [cytosol] + H2O [cytosol] + Potassium [extracellular space] → ADP [cytosol] + H+ [cytosol] + Potassium [cytosol] + Phosphate [cytosol]
   Genes: contig00010_160 and contig00010_161 and contig00010_162

69. Lactose transport via ABC system (import)
   ATP [cytosol] + H2O [cytosol] + Lactose [extracellular space] → ADP [cytosol] + H+ [cytosol] + Lactose [cytosol] + Phosphate [cytosol]

70. L-leucine transport via ABC system
   ATP [cytosol] + H2O [cytosol] + L-Leucine [extracellular space] → ADP [cytosol] + H+ [cytosol] + L-Leucine [cytosol] + Phosphate [cytosol]
   Genes: contig00014_124 and contig00014_125 and contig00014_126

71. L leucine reversible transport via proton symport
   H+ [extracellular space] + L-Leucine [extracellular space] → H+ [cytosol] + L-Leucine [cytosol]
   Genes: contig00002_356 or contig00006_30 or contig00008_146

72. Lipoate transport via proton symport
   H+ [extracellular space] + Lipoate [extracellular space] → H+ [cytosol] + Lipoate [cytosol]

73. Laminoribiose transport via ABC-transporter
   ATP [cytosol] + H2O [cytosol] + Laminaribiose [extracellular space] → ADP [cytosol] + H+ [cytosol] + Laminaribiose [cytosol] + Phosphate [cytosol]

74. L lysine transport out via proton antiport reversible
   H+ [extracellular space] + L-Lysine [cytosol] → H+ [cytosol] + L-Lysine [extracellular space]
   Genes: contig00001_117 or contig00014_73

75. Maltose transport via ABC system, EC 3.6.3.19
   ATP [cytosol] + H2O [cytosol] + Maltose [extracellular space] → ADP [cytosol] + H+ [cytosol] + Maltose [cytosol] + Phosphate [cytosol]
   Genes: contig00003_298 and contig00003_299 and contig00003_300

76. Maltose transport via PEP:Pyr PTS
   Maltose [extracellular space] + Phosphoenolpyruvate [cytosol] → Maltose 6'-phosphate [cytosol] + Pyruvate [cytosol]
   Genes: contig00003_337 and contig00003_338

77. Malate HNa lactate antiporter
   2 H+ [extracellular space] + L-Lactate [cytosol] + L-Malate [extracellular space] + Sodium [cytosol] → 2 H+ [cytosol] + L-Lactate [extracellular space] + L-Malate [cytosol] + Sodium [extracellular space]
   Genes: contig00008_8

78. L malate reversible transport via proton symport
   H+ [extracellular space] + L-Malate [extracellular space] → H+ [cytosol] + L-Malate [cytosol]
   Genes: contig00009_76

79. Namalate symporter
   L-Malate [extracellular space] + Sodium [extracellular space] → L-Malate [cytosol] + Sodium [cytosol]
   Genes: contig00011_113

80. D-mannose transport via PEP:Pyr PTS
   D-Mannose [extracellular space] + Phosphoenolpyruvate [cytosol] → D-Mannose 6-phosphate [cytosol] + Pyruvate [cytosol]
   Genes: contig00003_337 and contig00003_338

81. Melibiose transport (transport mechanism unknown - evidence from biolog data)
   Melibiose [extracellular space] ⇌ Melibiose [cytosol]

82. L methionine R oxide transport via ABC system
   ATP [cytosol] + H2O [cytosol] + L methionine R oxide [extracellular space] → ADP [cytosol] + H+ [cytosol] + L methionine R oxide [cytosol] + Phosphate [cytosol]
   Genes: (contig00007_171 and contig00009_64) or (contig00013_53 and contig00013_55 and contig00013_56)

83. L methionine S oxide transport via ABC system
   ATP [cytosol] + H2O [cytosol] + L Methionine S oxide [extracellular space] → ADP [cytosol] + H+ [cytosol] + L Methionine S oxide [cytosol] + Phosphate [cytosol]
   Genes: (contig00007_171 and contig00009_64) or (contig00013_53 and contig00013_55 and contig00013_56)

84. L-methionine transport via ABC system
   ATP [cytosol] + H2O [cytosol] + L-Methionine [extracellular space] → ADP [cytosol] + H+ [cytosol] + L-Methionine [cytosol] + Phosphate [cytosol]
   Genes: (contig00007_171 and contig00009_64) or (contig00013_53 and contig00013_55 and contig00013_56)

85. Magnesium transport in/out via permease (no H+)
   Magnesium [cytosol] ⇌ Magnesium [extracellular space]
   Genes: contig00003_375

86. Mannitol transport via PEP:Pyr PTS
   D-Mannitol [extracellular space] + Phosphoenolpyruvate [cytosol] → D-Mannitol 1-phosphate [cytosol] + Pyruvate [cytosol]
   Genes: contig00003_337 and contig00003_338

87. Manganese transport via ABC system, EC 3.6.3.35
   ATP [cytosol] + H2O [cytosol] + Manganese [extracellular space] → ADP [cytosol] + H+ [cytosol] + Manganese [cytosol] + Phosphate [cytosol]
   Genes: contig00001_1008 or contig00009_82

88. Manganese transport in via proton symport
   H+ [extracellular space] + Manganese [extracellular space] → H+ [cytosol] + Manganese [cytosol]
   Genes: contig00008_105

89. Molybdate transport via ABC system, EC 3.6.3.29
   ATP [cytosol] + H2O [cytosol] + Molybdate [extracellular space] → ADP [cytosol] + H+ [cytosol] + Molybdate [cytosol] + Phosphate [cytosol]
   Genes: contig00017_47 and contig00017_48 and contig00017_49

90. Methanesulfonate transport via ABC system
   ATP [cytosol] + H2O [cytosol] + Methanesulfonate [extracellular space] → ADP [cytosol] + H+ [cytosol] + Methanesulfonate [cytosol] + Phosphate [cytosol]
   Genes: contig00002_596 and contig00010_173

91. Sodium proton antiporter (H:NA is 2)
   2 H+ [extracellular space] + Sodium [cytosol] → 2 H+ [cytosol] + Sodium [extracellular space]
   Genes: contig00006_96

92. Nickel transport via ABC system, EC 3.6.3.24
   ATP [cytosol] + H2O [cytosol] + Nickel [extracellular space] → ADP [cytosol] + H+ [cytosol] + Nickel [cytosol] + Phosphate [cytosol]
   Genes: contig00009_8 or (contig00017_27 and contig00017_28)

93. Octadecenoate transport via proton symport
   H+ [periplasm] + Octadecenoate (n-C18:1) [periplasm] → H+ [cytosol] + Octadecenoate (n-C18:1) [cytosol]

94. Ornithine transport in via proton symport
   H+ [extracellular space] + L Ornithine [extracellular space] → H+ [cytosol] + L Ornithine [cytosol]
   Genes: contig00010_47

95. PIMEtr
   Pimelate [extracellular space] → Pimelate [cytosol]

96. Phosphate transport via ABC system, EC 3.6.3.27
   ATP [cytosol] + H2O [cytosol] + Phosphate [extracellular space] → ADP [cytosol] + H+ [cytosol] + 2 Phosphate [cytosol]
   Genes: contig00013_10 or (contig00028_28 and contig00028_29 and contig00028_30)

97. L-proline transport via ABC system
   ATP [cytosol] + H2O [cytosol] + L-Proline [extracellular space] → ADP [cytosol] + H+ [cytosol] + Phosphate [cytosol] + L-Proline [cytosol]
   Genes: contig00009_82 or (contig00001_472 and contig00001_473)

98. Putrescine transport via ABC system, EC 3.6.3.31
   ATP [cytosol] + H2O [cytosol] + Putrescine [extracellular space] → ADP [cytosol] + H+ [cytosol] + Phosphate [cytosol] + Putrescine [cytosol]
   Genes: (contig00020_45 and contig00020_47 and contig00020_9) or (contig00020_44 and contig00020_45 and contig00020_46 and contig00020_47)

99. Riboflavin transport in via proton symport
   H+ [extracellular space] + Riboflavin C17H20N4O6 [extracellular space] → H+ [cytosol] + Riboflavin C17H20N4O6 [cytosol]
   Genes: contig00006_225

100. L-Rhamnose transport (transport mechanism unknown - evidence from biolog data)
   L-Rhamnose [extracellular space] ⇌ L-Rhamnose [cytosol]

101. L-rhamnose transport (ATP-dependent)
   ATP [cytosol] + H2O [cytosol] + L-Rhamnose [extracellular space] → ADP [cytosol] + H+ [cytosol] + Phosphate [cytosol] + L-Rhamnose [cytosol]
   Genes: contig00010_89 and contig00011_30 and contig00017_24 and contig00017_25

102. Salicin transport via PEP:Pyr PTS
   Phosphoenolpyruvate [cytosol] + Salicin [extracellular space] → Pyruvate [cytosol] + Salicin 6-phosphate [cytosol]
   Genes: contig00003_337 and contig00003_338

103. L serine reversible transport via proton symport
   H+ [extracellular space] + L-Serine [extracellular space] → H+ [cytosol] + L-Serine [cytosol]
   Genes: contig00007_234

104. Sulfate transport in via proton symport
   H+ [extracellular space] + Sulfate [extracellular space] → H+ [cytosol] + Sulfate [cytosol]
   Genes: contig00010_83 or contig00011_35 or contig00035_23

105. Spermidine transport via ABC system, EC 3.6.3.31
   ATP [cytosol] + H2O [cytosol] + Spermidine [extracellular space] → ADP [cytosol] + H+ [cytosol] + Phosphate [cytosol] + Spermidine [cytosol]
   Genes: (contig00020_45 and contig00020_47 and contig00020_9) or (contig00020_44 and contig00020_45 and contig00020_46 and contig00020_47)

106. Sucrose transport via PEP:Pyr PTS
   Phosphoenolpyruvate [cytosol] + Sucrose [extracellular space] → Pyruvate [cytosol] + Sucrose 6-phosphate [cytosol]
   Genes: (contig00003_337 and contig00003_338) or (contig00003_337 and contig00003_338 and contig00010_71)

107. Sulfoacetate transport via ABC system
   ATP [cytosol] + H2O [cytosol] + Sulfoacetate [extracellular space] → ADP [cytosol] + H+ [cytosol] + Phosphate [cytosol] + Sulfoacetate [cytosol]
   Genes: contig00002_596 and contig00010_173

108. Sulfur diffusion
   Sulfur [extracellular space] ⇌ Sulfur [cytosol]
   Genes: none (spontaneous)

109. Taurine transport via ABC system, EC 3.6.3.36
   ATP [cytosol] + H2O [cytosol] + Taurine [extracellular space] → ADP [cytosol] + H+ [cytosol] + Phosphate [cytosol] + Taurine [cytosol]
   Genes: contig00002_595 or (contig00002_596 and contig00010_173)

110. Thymidine transport in via proton symport
   H+ [extracellular space] + Thymidine [extracellular space] → H+ [cytosol] + Thymidine [cytosol]
   Genes: contig00001_277 or contig00005_130 or contig00008_125

111. Trehalose transport via PEP:Pyr PTS, EC 2.7.1.69
   Phosphoenolpyruvate [cytosol] + Trehalose [extracellular space] → Pyruvate [cytosol] + Alpha,alpha'-Trehalose 6-phosphate [cytosol]
   Genes: contig00003_337 and contig00003_338 and contig00011_59

112. Urate permease
   H+ [extracellular space] + Urate [extracellular space] → H+ [cytosol] + Urate [cytosol]
   Genes: contig00002_308 or contig00006_138

113. Uracil transport in via proton symport
   H+ [extracellular space] + Uracil [extracellular space] → H+ [cytosol] + Uracil [cytosol]
   Genes: contig00003_177

114. L-valine transport via ABC system
   ATP [cytosol] + H2O [cytosol] + L-Valine [extracellular space] → ADP [cytosol] + H+ [cytosol] + Phosphate [cytosol] + L-Valine [cytosol]
   Genes: contig00014_124 and contig00014_125 and contig00014_126

115. L valine reversible transport via proton symport
   H+ [extracellular space] + L-Valine [extracellular space] → H+ [cytosol] + L-Valine [cytosol]
   Genes: contig00002_356 or contig00006_30 or contig00008_146

116. Xanthine transport in via proton symport
   H+ [extracellular space] + Xanthine [extracellular space] → H+ [cytosol] + Xanthine [cytosol]
   Genes: contig00005_9 or contig00006_138

117. Xylotriose ABC transport
   ATP [cytosol] + H2O [cytosol] + Xylotriose [extracellular space] → ADP [cytosol] + H+ [cytosol] + Phosphate [cytosol] + Xylotriose [cytosol]

118. Oligo-xylan ABC transport
   ATP [cytosol] + H2O [cytosol] + Xylan (4 backbone units, 1 glcur side chain) [extracellular space] → ADP [cytosol] + H+ [cytosol] + Phosphate [cytosol] + Xylan (4 backbone units, 1 glcur side chain) [cytosol]
   Genes: contig00011_30 and contig00011_31 and contig00017_24 and contig00017_25

119. Xylobiose ABC transport
   ATP [cytosol] + H2O [cytosol] + Xylobiose [extracellular space] → ADP [cytosol] + H+ [cytosol] + Phosphate [cytosol] + Xylobiose [cytosol]

120. D-xylose transport via ABC system
   ATP [cytosol] + H2O [cytosol] + D-Xylose [extracellular space] → ADP [cytosol] + H+ [cytosol] + Phosphate [cytosol] + D-Xylose [cytosol]
   Genes: (contig00001_295 and contig00003_26 and contig00003_28) or (contig00011_30 and contig00011_31 and contig00017_24 and contig00017_25)

121. Facilitated diffusion
   Folate [extracellular space] → Folate [cytosol]

122. Acetoin transport via ABC system
   R Acetoin [extracellular space] + ATP [cytosol] + H2O [cytosol] → R Acetoin [cytosol] + ADP [cytosol] + H+ [cytosol] + Phosphate [cytosol]
   Genes: contig00003_367 and contig00003_368 and contig00003_369 and contig00033_5 and contig00033_6

123. Acetoin efflux  via ABC system
   R Acetoin [cytosol] + ATP [cytosol] + H2O [cytosol] → R Acetoin [extracellular space] + ADP [cytosol] + H+ [cytosol] + Phosphate [cytosol]
   Genes: contig00003_367 and contig00003_368 and contig00003_369 and contig00033_5 and contig00033_6

124. Calcium efflux  via ABC system, EC 3.6.3.8
   ATP [cytosol] + Calcium [cytosol] + H2O [cytosol] → ADP [cytosol] + Calcium [extracellular space] + H+ [cytosol] + Phosphate [cytosol]
   Genes: contig00003_161

125. Citrate transport in via Ca complex
   Calcium [extracellular space] + Citrate [extracellular space] + H+ [extracellular space] → Calcium [cytosol] + Citrate [cytosol] + H+ [cytosol]
   Genes: contig00011_131

126. Calcium transport inout via proton antiporter
   Calcium [cytosol] + H+ [extracellular space] → Calcium [extracellular space] + H+ [cytosol]
   Genes: contig00009_116

127. Citrate transport in via Co complex
   Citrate [extracellular space] + Co2+ [extracellular space] + H+ [extracellular space] → Citrate [cytosol] + Co2+ [cytosol] + H+ [cytosol]

128. Cobalt (Co+2) transport via diffusion (extracellular to cytoplasm)
   Co2+ [cytosol] ⇌ Co2+ [extracellular space]

129. D-methionine transport via ABC system
   ATP [cytosol] + H2O [cytosol] + D-Methionine [extracellular space] → ADP [cytosol] + H+ [cytosol] + D-Methionine [cytosol] + Phosphate [cytosol]
   Genes: (contig00007_171 and contig00009_64) or (contig00013_53 and contig00013_55 and contig00013_56)

130. Methionine antiporter
   H+ [extracellular space] + D-Methionine [cytosol] → H+ [cytosol] + D-Methionine [extracellular space]

131. Nitrite transport in via proton symport, reversible
   H+ [extracellular space] + Nitrite [extracellular space] → H+ [cytosol] + Nitrite [cytosol]
   Genes: contig00020_25

132. Nitrite transport out via proton antiport
   H+ [extracellular space] + Nitrite [cytosol] → H+ [cytosol] + Nitrite [extracellular space]
   Genes: contig00020_25 or contig00023_1

133. D-ribose transport via ABC system, EC 3.6.3.17
   ATP [cytosol] + H2O [cytosol] + D-Ribose [extracellular space] → ADP [cytosol] + H+ [cytosol] + Phosphate [cytosol] + D-Ribose [cytosol]
   Genes: contig00003_28 or (contig00011_19 and contig00011_20 and contig00011_21 and contig00011_22)

134. D ribose transport out via ABC system
   ATP [cytosol] + H2O [cytosol] + D-Ribose [cytosol] → ADP [cytosol] + H+ [cytosol] + Phosphate [cytosol] + D-Ribose [extracellular space]
   Genes: contig00011_19 and contig00011_20 and contig00011_21 and contig00011_22

135. Zinc transport out via antiport
   H+ [extracellular space] + Potassium [extracellular space] + Zinc [cytosol] → H+ [cytosol] + Potassium [cytosol] + Zinc [extracellular space]
   Genes: contig00008_2

136. Zinc transport via ABC system, EC 3.6.3.5
   ATP [cytosol] + H2O [cytosol] + Zinc [extracellular space] → ADP [cytosol] + H+ [cytosol] + Phosphate [cytosol] + Zinc [cytosol]
   Genes: contig00009_82 or (contig00001_530 and contig00014_36)